One subsystem of metaCycRxns (SysBioChalmers/RAVEN), a genome-scale metabolic model of an organism or community that the file does not name: 9 reactions.

- Chorismate + L-Glutamine <-> ADC + L-Glutamate. chorismate:L-glutamine aminotransferase (EC 2.6.1.85), no gene assigned.
- ADC <-> 4-amino-4-deoxyprephenate. RXN-20192, no gene assigned. PMID 25267678.
- 4-amino-4-deoxyprephenate + NAD -> CO2 + 3-(4-aminophenyl)-2-oxopropanoate + NADH + H+. RXN-20193, no gene assigned.
- 2-Oxoglutarate + p-Aminophenylalanine <-> 3-(4-aminophenyl)-2-oxopropanoate + L-Glutamate. RXN-20194, no gene assigned.
- ATP + p-Aminophenylalanine + a holo-[CmlP-peptidyl-carrier protein] -> AMP + 4-amino-L-phenylalanyl-[CmlP-peptidyl-carrier-protein] + PPi. RXN-20195, no gene assigned.
- 4-amino-L-phenylalanyl-[CmlP-peptidyl-carrier-protein] + A(H2) + O2 -> an oxidized electron carrier + 2-(4-aminophenyl)-L-seryl-[CmlP-peptidyl-carrier-protein] + H2O. RXN-20196 (EC 1.14.99.65), no gene assigned.
- 2-(4-aminophenyl)-L-seryl-[CmlP-peptidyl-carrier-protein] + 2 NADH-P-OR-NOP + 2 H+ -> (1R,2R)-2-amino-1-(4-aminophenyl)propane-1,3-diol + 2 NAD(P)+ + a holo-[CmlP-peptidyl-carrier protein]. RXN-20203, no gene assigned.
- dichloroacetyl-[acp] + (1R,2R)-2-amino-1-(4-aminophenyl)propane-1,3-diol -> (1R,2R)-1-(4-aminophenyl)-2-(dichloroacetylamino)-1,3-propanediol + H+ + ACP. RXN-20204, no gene assigned.
- (1R,2R)-1-(4-aminophenyl)-2-(dichloroacetylamino)-1,3-propanediol + A(H2) + 2 O2 -> an oxidized electron carrier + Chloramphenicol + 2 H2O. RXN-20205, no gene assigned.

Subsystem: chloramphenicol biosynthesis